One subsystem of GCA_000024265.1 (dienerlab/2026_strain_course), a genome-scale metabolic model of an organism or community that the file does not name: 3 reactions and 1 gene.

- ATP + L-Homoserine -> H+ + ADP + O-Phospho-L-homoserine in the cytosol. ATP:L-homoserine O-phosphotransferase (EC 2.7.1.39), no gene assigned.
- H2O + O-Phospho-L-homoserine <-> Phosphate + L-Threonine in the cytosol. O-phospho-L-homoserine phosphate-lyase (adding water;L-threonine-forming) (EC 4.2.3.1), encoded by CP001726_1_568.
- H2O + 4-(Phosphonooxy)-threonine <-> Phosphate + 4-Hydroxy-L-threonine in the cytosol. O-Phospho-4-hydroxy-L-threonine phospho-lyase (adding water) (EC 4.2.3.1), encoded by CP001726_1_568.

Subsystem: L-threonine biosynthesis